One subsystem of Path2Models BMID000000141520, a genome-scale metabolic model of Moraxella catarrhalis (strain RH4): 12 reactions and 21 genes.
The model assigns no subsystems; reactions are grouped by the KEGG pathway of their KEGG reaction, so a group may be only a fragment of its pathway. Arrows are two-way because the pipeline did not curate directions.

1. O3-acetyl-L-serine:hydrogen-sulfide 2-amino-2-carboxyethyltransferase, EC 2.5.1.47, 2.5.1.49, 2.5.1.65, 4.2.99.8
   acetate + L-cysteine zwitterion <=> O-acetyl-L-serine zwitterion + hydrogen sulfide  (intracellular)
   Genes: MCR_0154 or MCR_1839 or MetaCyc_GHBK_156_MONOMER or MetaCyc_GHBK_1896_MONOMER
   KEGG R00897

2. acetyl-CoA:L-serine O-acetyltransferase, EC 2.3.1.30
   CoA + O-acetyl-L-serine zwitterion <=> acetyl-CoA(4-) + L-serine  (intracellular)
   Genes: MCR_1180 or MetaCyc_GHBK_1207_MONOMER
   KEGG R00586

3. O4-succinyl-L-homoserine:hydrogen sulfide S-(3-amino-3-carboxypropyl)transferase, EC 2.5.1.-, 2.5.1.48, 4.2.99.9
   O-succinyl-L-homoserinate(1-) + hydrogen sulfide <=> homocysteine zwitterion + succinate(2-)  (intracellular)
   Genes: MCR_0897
   KEGG R01288

4. hydrogen-sulfide:NADP+ oxidoreductase, EC 1.8.1.2, 1.8.2.2
   3 H2O + 3 NADP(+) + hydrogen sulfide <=> 3 H(+) + 3 NADPH + HSO(3)(-)  (intracellular)
   Genes: MCR_1130 or MetaCyc_GHBK_1156_MONOMER
   KEGG R00858

5. adenosine 3',5'-bisphosphate,sulfite:oxidized-thioredoxin oxidoreductase (3'-phosphoadenosine-5'-phosphosulfate -forming), EC 1.8.4.8
   H(+) + thioredoxin disulfide + adenosine 3',5'-bisphosphate + HSO(3)(-) <=> thioredoxin + 3'-phosphoadenosine-5'-phosphosulfate  (intracellular)
   Genes: MCR_0095 or MetaCyc_GHBK_97_MONOMER
   KEGG R02021

6. ATP:adenylylsulfate 3'-phosphotransferase, EC 2.7.1.25
   H(+) + 3'-phosphoadenosine-5'-phosphosulfate + ADP <=> adenosine 5'-phosphosulfate + ATP  (intracellular)
   Genes: MetaCyc_GHBK_99_MONOMER
   KEGG R00509

7. ATP:sulfate adenylyltransferase, EC 2.7.7.4
   H(+) + ATP + sulfate <=> diphosphate(3-) + adenosine 5'-phosphosulfate  (intracellular)
   Genes: MCR_0096 or MCR_0097 or MetaCyc_GHBK_98_MONOMER or MetaCyc_GHBK_99_MONOMER or MetaCyc_GHBK_919_MONOMER or MetaCyc_GHBK_1193_MONOMER or MetaCyc_GHBK_1743_MONOMER or MetaCyc_GHBK_1750_MONOMER
   KEGG R00529

8. ADP:sulfate adenylyltransferase, EC 2.7.7.5
   H(+) + sulfate + ADP <=> adenosine 5'-phosphosulfate + phosphate  (intracellular)
   Genes: MCR_0096 or MCR_0097
   KEGG R00530

9. Adenylylsulfate sulfohydrolase, EC 3.6.2.1
   H2O + adenosine 5'-phosphosulfate <=> 2 H(+) + AMP + sulfate  (intracellular)
   Genes: MCR_0096 or MCR_0097
   KEGG R00531

10. Hydrogen-sulfide:ferredoxin oxidoreductase, EC 1.8.7.1
   8 H(+) + 3 reduced ferredoxin + HSO(3)(-) <=> 3 oxidized ferredoxin + 3 H2O + hydrogen sulfide  (intracellular)
   Genes: MCR_1130
   KEGG R00859

11. hydrogen-sulfide:acceptor oxidoreductase, EC 1.8.99.1
   3 H2O + hydrogen sulfide + an oxidized electron acceptor <=> 6 H(+) + AH2 + HSO(3)(-)  (intracellular)
   Genes: MCR_1130
   KEGG R00861

12. thiosulfate:cyanide sulfurtranserase, EC 2.8.1.1
   H(+) + hydrogen cyanide + trioxidosulfanidosulfate(1-) <=> H(+) + isothiocyanic acid + HSO(3)(-)  (intracellular)
   Genes: MetaCyc_GHBK_1292_MONOMER or MetaCyc_GHBK_1709_MONOMER
   KEGG R01931

Genes: MCR_0096, MCR_0097, MetaCyc_GHBK_98_MONOMER, MetaCyc_GHBK_99_MONOMER, MetaCyc_GHBK_919_MONOMER, MetaCyc_GHBK_1193_MONOMER, MetaCyc_GHBK_1743_MONOMER, MetaCyc_GHBK_1750_MONOMER, MCR_0897, MCR_0154, MCR_1839, MetaCyc_GHBK_156_MONOMER, MetaCyc_GHBK_1896_MONOMER, MCR_1180, MetaCyc_GHBK_1207_MONOMER, MCR_0095, MetaCyc_GHBK_97_MONOMER, MCR_1130, MetaCyc_GHBK_1156_MONOMER, MetaCyc_GHBK_1292_MONOMER, MetaCyc_GHBK_1709_MONOMER

Subsystem: Sulfur metabolism